AGORA2 Pseudomonas fluorescens NCIMB 11764: Inositol phosphate metabolism
Organism: Pseudomonas fluorescens NCIMB 11764
3 reactions and 1 gene.
Reactions are grouped by the subsystem they have in other AGORA2 strains.

reaction | equation | compartment | EC | gene rule | PMID
Myo-Inositol 1-Phosphatase | H2O + 1D-myo-inositol 1-phosphate(2-) -> myo-inositol + phosphate | cytoplasm | 3.1.3.25 | B723_RS10640 | -
Myo-Inositol 3-Phosphatase | H2O + 1D-myo-inositol 3-phosphate(2-) -> myo-inositol + phosphate | cytoplasm | 3.1.3.25 | B723_RS10640 | -
Myo-Inositol 4-Phosphatase | H2O + 1D-myo-inositol 4-phosphate(2-) -> myo-inositol + phosphate | cytoplasm | 3.1.3.25 | B723_RS10640 | -